iCN718 strain model 470.2675: Arginine and proline metabolism
Organism: Acinetobacter baumannii strain 470.2675
18 reactions and 13 genes.

- L-Arginine + Succinyl-CoA => CoA + H+ + N2-Succinyl-L-arginine in the cytosol. Arginine succinyltransferase (EC 2.3.1.109), encoded by ABAYE0353.
- 2 H2O + 2 H+ + N2-Succinyl-L-arginine => CO2 + 2 Ammonium + N2-Succinyl-L-ornithine in the cytosol. Succinylarginine dihydrolase (EC 3.5.3.23), encoded by ABAYE0355.
- 2-Oxoglutarate + N2-Succinyl-L-ornithine => L-Glutamate + N2-Succinyl-L-glutamate 5-semialdehyde in the cytosol. Succinylornithine transaminase (EC 2.6.1.81), encoded by ABAYE0352.
- L-Glutamate + H+ + NADH => L-Glutamate 5-semialdehyde + NAD+ + Phosphate in the cytosol. P5CCD, encoded by putA [ABAYE2108].
- H2O + NAD+ + N2-Succinyl-L-glutamate 5-semialdehyde => 2 H+ + NADH + N2-Succinyl-L-glutamate in the cytosol. Succinylglutamic semialdehyde dehydrogenase (EC 1.2.1.71), encoded by ABAYE0354.
- H2O + N2-Succinyl-L-glutamate => L-Glutamate + Succinate in the cytosol. Succinylglutamate desuccinylase (EC 3.5.1.96), encoded by ABAYE0356.
- L-Arginine + ATP C10H12N5O13P3 + TRNA(Arg) <=> AMP C10H12N5O7P + L-Arginyl-tRNA(Arg) + Diphosphate in the cytosol. Arginyl-tRNA synthetase (EC 6.1.1.19), encoded by ABAYE3732.
- FAD + L-Proline => 1-Pyrroline-5-carboxylate + FADH2 + H+ in the cytosol. Proline dehydrogenase (EC 1.5.-.-, 1.5.99.8), encoded by putA [ABAYE2108].
- 1-Pyrroline-5-carboxylate + 2 H2O + NAD+ => L-Glutamate + H+ + NADH in the cytosol. 1-pyrroline-5-carboxylate dehydrogenase (EC 1.2.1.88, 1.5.1.12), encoded by putA [ABAYE2108].
- ATP C10H12N5O13P3 + L-Proline + TRNA(Pro) => AMP C10H12N5O7P + Diphosphate + L-Prolyl-tRNA(Pro) in the cytosol. Prolyl-tRNA synthetase (EC 6.1.1.15), encoded by ABAYE0663.
- L 1 Pyrroline 3 hydroxy 5 carboxylate C5H6NO3 + 2 H2O + NAD+ => L erythro 4 Hydroxyglutamate C5H8NO5 + H+ + NADH in the cytosol. L-1-pyrroline-3-hydroxy-5-carboxylate dehydrogenase (EC 1.2.1.88, 1.5.1, 1.5.1.12), encoded by putA [ABAYE2108].
- 2-Oxoglutarate + L erythro 4 Hydroxyglutamate C5H8NO5 => 4 Hydroxy 2 oxoglutarate C5H4O6 + L-Glutamate in the cytosol. L erythro 4 Hydroxyglutamate2 oxoglutarate aminotransferase (EC 2.6.1.23), encoded by ABAYE0951.
- L erythro 4 Hydroxyglutamate C5H8NO5 + NAD+ <=> L 4 Hydroxyglutamate semialdehyde + NADH in the cytosol. P5CDEG, encoded by putA [ABAYE2108].
- L 1 Pyrroline 3 hydroxy 5 carboxylate C5H6NO3 + NADH => Trans 4 Hydroxy L proline + NAD+ in the cytosol. PY5CCR, encoded by ABAYE2533 or ABAYE3151.
- L 1 Pyrroline 3 hydroxy 5 carboxylate C5H6NO3 + NADPH => Trans 4 Hydroxy L proline + NADP+ in the cytosol. PY5CCR2, encoded by ABAYE2533 or ABAYE3151.
- L 1 Pyrroline 3 hydroxy 5 carboxylate C5H6NO3 + 2 H2O + NADP+ => L erythro 4 Hydroxyglutamate C5H8NO5 + H+ + NADPH in the cytosol. PY5CDHE, encoded by putA [ABAYE2108].
- Creatinine + H2O <=> Sarcosine + Urea CH4N2O in the cytosol. CADH, encoded by p3ABAYE0029.
- L-Proline <=> D-Proline in the cytosol. PROR, encoded by ABAYE2385.